glyoxylate assimilation in [Clostridium] innocuum
Subsystem of Clostridium_innocuum_HFG2 (aitorres2/Analysis-of-Metabolic-Interactions-in-a-Synthetic-Consortium-Including-Butyrogenic-Gut-Microbes), a genome-scale metabolic model of [Clostridium] innocuum. It holds 4 reactions and 4 genes.

- 3-Hydroxypropanoyl-CoA <-> H2O + Acrylyl-CoA in the cytosol. 3-Hydroxypropionyl-CoA hydro-lyase (EC 4.2.1.116), encoded by contig_5_34738_33959. KEGG R03045; MetaNetX MNXR100691.
- Acetyl-CoA + carboxybiotin -> Malonyl-CoA + BIOT in the cytosol. Acetyl-CoA carbon-dioxide ligase (EC 2.1.3.15), encoded by contig_46_44091_43273 and contig_46_45038_44202.
- ATP + H2CO3 + Holo-[carboxylase] -> Phosphate + H+ + ADP + Carboxybiotin-carboxyl-carrier protein in the cytosol. biotin-carboxyl-carrier-protein:carbon-dioxide ligase (ADP-forming) (EC 6.3.4.14), encoded by contig_46_46419_45076. KEGG R04385; MetaNetX MNXR96330.
- Acetyl-CoA + Carboxybiotin-carboxyl-carrier protein -> Malonyl-CoA + Holo-[carboxylase] in the cytosol. Acetyl-CoA:carbon-dioxide ligase (ADP-forming) (EC 2.1.3.15), encoded by contig_46_44091_43273 and contig_46_45038_44202. KEGG R04386; MetaNetX MNXR95220.